# Peptidoglycan biosynthesis - Brevibacterium sp. JSBI002
KEGG pathway brej00550
Organism: Brevibacterium sp. JSBI002 (Prokaryotes > Bacteria > Actinomycetota > Brevibacterium)
Genes are placed on KEGG's reference pathway by orthology. The organism may not use every step.
Only part of this genome's gene assignments is listed here.
Class: Metabolism > Glycan biosynthesis and metabolism

Reactions:
- UDP-N-acetyl-alpha-D-glucosamine => UDP-N-acetyl-3-(1-carboxyvinyl)-D-glucosamine. Phosphoenolpyruvate + UDP-N-acetyl-alpha-D-glucosamine <=> UDP-N-acetyl-3-(1-carboxyvinyl)-D-glucosamine + Orthophosphate (R00660, EC 2.5.1.7). Catalysed by UDP-N-acetylglucosamine 1-carboxyvinyltransferase: murA (LJ362_07415), murA (LJ362_11385).
- UDP-N-acetylmuramate => UDP-N-acetylmuramoyl-L-alanine. ATP + UDP-N-acetylmuramate + L-Alanine <=> ADP + Orthophosphate + UDP-N-acetylmuramoyl-L-alanine (R03193, EC 6.3.2.8). Catalysed by UDP-N-acetylmuramate--alanine ligase: murC (LJ362_09960).
- UDP-N-acetylmuramoyl-L-alanine => UDP-N-acetylmuramoyl-L-alanyl-D-glutamate. ATP + UDP-N-acetylmuramoyl-L-alanine + D-Glutamate <=> ADP + Orthophosphate + UDP-N-acetylmuramoyl-L-alanyl-D-glutamate (R02783, EC 6.3.2.9). Catalysed by UDP-N-acetylmuramoylalanine--D-glutamate ligase: murD (LJ362_09975).
- UDPMurNAc(oyl-L-Ala-D-gamma-Glu-L-Lys-D-Ala-D-Ala) + di-trans,poly-cis-Undecaprenyl phosphate => MurAc(oyl-L-Ala-D-gamma-Glu-L-Lys-D-Ala-D-Ala)-diphospho-undecaprenol. UDPMurNAc(oyl-L-Ala-D-gamma-Glu-L-Lys-D-Ala-D-Ala) + di-trans,poly-cis-Undecaprenyl phosphate <=> UMP + MurAc(oyl-L-Ala-D-gamma-Glu-L-Lys-D-Ala-D-Ala)-diphospho-undecaprenol (R05629, EC 2.7.8.13). Catalysed by phospho-N-acetylmuramoyl-pentapeptide-transferase: mraY (LJ362_09980).
- MurAc(oyl-L-Ala-D-gamma-Glu-L-Lys-D-Ala-D-Ala)-diphospho-undecaprenol => Undecaprenyl-diphospho-N-acetylmuramoyl-(N-acetylglucosamine)-L-alanyl-gamma-D-glutamyl-L-lysyl-D-alanyl-D-alanine. MurAc(oyl-L-Ala-D-gamma-Glu-L-Lys-D-Ala-D-Ala)-diphospho-undecaprenol + UDP-N-acetyl-alpha-D-glucosamine <=> Undecaprenyl-diphospho-N-acetylmuramoyl-(N-acetylglucosamine)-L-alanyl-gamma-D-glutamyl-L-lysyl-D-alanyl-D-alanine + UDP (R05662, EC 2.4.1.227). Catalysed by UDP-N-acetylglucosamine--N-acetylmuramyl-(pentapeptide) pyrophosphoryl-undecaprenol N-acetylglucosamine transferase: murG (LJ362_09965).
- UDP-N-acetylmuramoyl-L-alanyl-D-glutamyl-6-carboxy-L-lysyl-D-alanyl-D-alanine + di-trans,poly-cis-Undecaprenyl phosphate => Undecaprenyl-diphospho-N-acetylmuramoyl-L-alanyl-D-glutamyl-meso-2,6-diaminopimeloyl-D-alanyl-D-alanine. UDP-N-acetylmuramoyl-L-alanyl-D-glutamyl-6-carboxy-L-lysyl-D-alanyl-D-alanine + di-trans,poly-cis-Undecaprenyl phosphate <=> UMP + Undecaprenyl-diphospho-N-acetylmuramoyl-L-alanyl-D-glutamyl-meso-2,6-diaminopimeloyl-D-alanyl-D-alanine (R05630, EC 2.7.8.13). Catalysed by phospho-N-acetylmuramoyl-pentapeptide-transferase: mraY.
- Undecaprenyl-diphospho-N-acetylmuramoyl-L-alanyl-D-glutamyl-meso-2,6-diaminopimeloyl-D-alanyl-D-alanine => Undecaprenyl-diphospho-N-acetylmuramoyl-(N-acetylglucosamine)-L-alanyl-D-glutamyl-meso-2,6-diaminopimeloyl-D-alanyl-D-alanine. Undecaprenyl-diphospho-N-acetylmuramoyl-L-alanyl-D-glutamyl-meso-2,6-diaminopimeloyl-D-alanyl-D-alanine + UDP-N-acetyl-alpha-D-glucosamine <=> Undecaprenyl-diphospho-N-acetylmuramoyl-(N-acetylglucosamine)-L-alanyl-D-glutamyl-meso-2,6-diaminopimeloyl-D-alanyl-D-alanine + UDP (R05032, EC 2.4.1.227). Catalysed by UDP-N-acetylglucosamine--N-acetylmuramyl-(pentapeptide) pyrophosphoryl-undecaprenol N-acetylglucosamine transferase: murG.
- D-Alanine <=> D-Alanyl-D-alanine. ATP + 2 D-Alanine <=> ADP + Orthophosphate + D-Alanyl-D-alanine (R01150, EC 6.3.2.4). Catalysed by D-alanine-D-alanine ligase: LJ362_11365.

Other genes on the map:
- ftsW (LJ362_09970): peptidoglycan glycosyltransferase [K03588; EC 2.4.99.28]
